One subsystem of MYb416 (Mvgnu/glyclact), a genome-scale metabolic model of an organism or community that the file does not name: 6 reactions and 2 genes.
The model file names no subsystems; reactions are grouped by the subsystem or pathway that their identifiers have in BiGG, VMH, KEGG or MetaCyc, so a group may be only a fragment of its pathway.

reaction | equation | compartment | EC | gene rule | PMID
Dehydroshikimate dehydratase | 3-Dehydroshikimate => 3,4-Dihydroxybenzoate + H2O | cytosol | 4.2.1.118 | DNICLGPH_03580 | -
Protocatechuate 3 4 dioxygenase | 3,4-Dihydroxybenzoate + O2 => Cis,cis-Butadiene-1,2,4-tricarboxylate + 2 H+ | cytosol | 1.13.11.3 | - | -
3 carboxy cis cis muconate cycloisomerase | Cis,cis-Butadiene-1,2,4-tricarboxylate + H+ => 4-Carboxymuconolactone | cytosol | 5.5.1.2 | - | -
4-CARBOXYMUCONOLACTONE-DECARBOXYLASE-RXN | 4-Carboxymuconolactone + H+ => 5-Oxo-4,5-dihydrofuran-2-acetate + CO2 | cytosol | 4.1.1.44 | DNICLGPH_04781 | -
3-oxoadipate enol-lactone hydrolase | 5-Oxo-4,5-dihydrofuran-2-acetate + H2O => 3-Oxoadipate + H+ | cytosol | 3.1.1.24 | - | -
3-oxoadipate CoA-transferase | 3-Oxoadipate + Succinyl-CoA => 3-Oxoadipyl-CoA + Succinate | cytosol | 2.8.3.6 | - | -

Genes: DNICLGPH_04781, DNICLGPH_03580

Subsystem: Aromatic Compounds Degradation, B Ketoadipate pathway